Pentose Phosphate Pathway in Mus musculus
Subsystem of 1752-0509-4-140-s5 (pvilaca/metabolicmodels), a genome-scale metabolic model of Mus musculus. It holds 18 reactions and 15 genes.

- ATP C10H12N5O13P3 + Deoxyribose C5H10O4 → 2-Deoxy-D-ribose 5-phosphate + ADP C10H12N5O10P2 + H+ in the cytosol. Deoxyribokinase (EC 2.7.1.15), encoded by Rbks.
- 2-Deoxy-D-ribose 5-phosphate → Acetaldehyde + Glyceraldehyde 3-phosphate in the cytosol. Deoxyribose-phosphate aldolase (EC 4.1.2.4), no gene assigned.
- Glyceraldehyde 3-phosphate + Sedoheptulose 7-phosphate ⇌ D-Erythrose 4-phosphate + D-Fructose 6-phosphate in the cytosol. Transaldolase (EC 2.2.1.2), encoded by Taldo1.
- D-Erythrose 4-phosphate + xu5p-D(c) ⇌ D-Fructose 6-phosphate + Glyceraldehyde 3-phosphate in the cytosol. Transketolase (EC 2.2.1.1), encoded by (Tkt) or (Tktl2) or (Tktl1).
- Alpha-D-Ribose 5-phosphate + xu5p-D(c) ⇌ Glyceraldehyde 3-phosphate + Sedoheptulose 7-phosphate in the cytosol. Transketolase (EC 2.2.1.1), encoded by (Tkt) or (Tktl2) or (Tktl1).
- D-Glucose 6-phosphate + NAD+ → 6-phospho-D-glucono-1,5-lactone + H+ + NADH in the endoplasmic reticulum. Glucose-6-phosphate dehydrogenase, endoplasmic reticulum (EC 1.1.1.363, 1.1.1.388), encoded by H6pd.
- D-Glucose 6-phosphate + NAD+ ⇌ 6-phospho-D-glucono-1,5-lactone + H+ + NADH in the endoplasmic reticulum. G6PDH1rer, encoded by H6pd.
- D-Glucose 6-phosphate + NADP+ ⇌ 6-phospho-D-glucono-1,5-lactone + H+ + NADPH in the endoplasmic reticulum. G6PDH2rer, encoded by H6pd.
- 6-phospho-D-glucono-1,5-lactone + H2O → 6-Phospho-D-gluconate + H+ in the endoplasmic reticulum. 6-phosphogluconolactonase, endoplasmic reticulum (EC 3.1.1.31), encoded by H6pd.
- 6-Phospho-D-gluconate + NADP+ → CO2 + NADPH + ru5p-D(r) in the endoplasmic reticulum. Phosphogluconate dehydrogenase, endoplasmic reticulum (EC 1.1.1.351, 1.1.1.44), no gene assigned.
- D-Glucose 6-phosphate + NADP+ ⇌ 6-phospho-D-glucono-1,5-lactone + H+ + NADPH in the cytosol. Glucose 6-phosphate dehydrogenase (EC 1.1.1.363, 1.1.1.49), encoded by G6pdx.
- 6-phospho-D-glucono-1,5-lactone + H2O → 6-Phospho-D-gluconate + H+ in the cytosol. 6-phosphogluconolactonase (EC 3.1.1.31), encoded by Pgls.
- 6-Phospho-D-gluconate + NADP+ → CO2 + NADPH + ru5p-D(c) in the cytosol. Phosphogluconate dehydrogenase (EC 1.1.1.351, 1.1.1.44), encoded by Pgd.
- ru5p-D(c) ⇌ xu5p-D(c) in the cytosol. Ribulose 5-phosphate 3-epimerase (EC 5.1.3.1), encoded by (Rpe) or (Rpe).
- Alpha-D-Ribose 5-phosphate ⇌ ru5p-D(c) in the cytosol. Ribose-5-phosphate isomerase (EC 5.3.1.6), encoded by Rpia.
- Alpha-D-Ribose 1-phosphate ⇌ Alpha-D-Ribose 5-phosphate in the cytosol. Phosphopentomutase (EC 5.4.2, 5.4.2.2, 5.4.2.7), encoded by Pgm1.
- ATP C10H12N5O13P3 + Alpha-D-Ribose 5-phosphate ⇌ AMP C10H12N5O7P + H+ + 5-Phospho-alpha-D-ribose 1-diphosphate in the cytosol. Phosphoribosylpyrophosphate synthetase (EC 2.7.6.1), encoded by (Prps1l1) or (Prps1) or (Prps1l1) or (Prps2).
- ATP C10H12N5O13P3 + rib-D(c) → ADP C10H12N5O10P2 + H+ + Alpha-D-Ribose 5-phosphate in the cytosol. Ribokinase (EC 2.7.1.15), encoded by Rbks.